EMBL GEMs Streptomyces albus DSM 41398: Transport, Inner Membrane
Organism: Streptomyces albus DSM 41398
156 reactions and 91 genes.
The model file names no subsystems; reactions are grouped by the subsystem or pathway that their identifiers have in BiGG, VMH, KEGG or MetaCyc, so a group may be only a fragment of its pathway.

- 1,2-Diacyl-sn-glycerol (didodecanoyl, n-C12:0) [periplasm] → 1,2-Diacyl-sn-glycerol (didodecanoyl, n-C12:0) [cytosol]. 1,2 diacylglycerol transport via flipping (periplasm to cytoplasm, n-C12:0), no gene assigned.
- 1,2-Diacyl-sn-glycerol (ditetradecanoyl, n-C14:0) [periplasm] → 1,2-Diacyl-sn-glycerol (ditetradecanoyl, n-C14:0) [cytosol]. 1,2 diacylglycerol transport via flipping (periplasm to cytoplasm, n-C14:0), no gene assigned.
- 1,2-Diacyl-sn-glycerol (ditetradec-7-enoyl, n-C14:1) [periplasm] → 1,2-Diacyl-sn-glycerol (ditetradec-7-enoyl, n-C14:1) [cytosol]. 1,2 diacylglycerol transport via flipping (periplasm to cytoplasm, n-C14:1), no gene assigned.
- 1,2-Diacyl-sn-glycerol (dihexadecanoyl, n-C16:0) [periplasm] → 1,2-Diacyl-sn-glycerol (dihexadecanoyl, n-C16:0) [cytosol]. 1,2 diacylglycerol transport via flipping (periplasm to cytoplasm, n-C16:0), no gene assigned.
- 1,2-Diacyl-sn-glycerol (dihexadec-9-enoyl, n-C16:1) [periplasm] → 1,2-Diacyl-sn-glycerol (dihexadec-9-enoyl, n-C16:1) [cytosol]. 1,2 diacylglycerol transport via flipping (periplasm to cytoplasm, n-C16:1), no gene assigned.
- 1,2-Diacyl-sn-glycerol (dioctadecanoyl, n-C18:0) [periplasm] → 1,2-Diacyl-sn-glycerol (dioctadecanoyl, n-C18:0) [cytosol]. 1,2 diacylglycerol transport via flipping (periplasm to cytoplasm, n-C18:0), no gene assigned.
- 1,2-Diacyl-sn-glycerol (dioctadec-11-enoyl, n-C18:1) [periplasm] → 1,2-Diacyl-sn-glycerol (dioctadec-11-enoyl, n-C18:1) [cytosol]. 1,2 diacylglycerol transport via flipping (periplasm to cytoplasm, n-C18:1), no gene assigned.
- 2-Acyl-sn-glycero-3-phosphoethanolamine (n-C12:0) [periplasm] → 2-Acyl-sn-glycero-3-phosphoethanolamine (n-C12:0) [cytosol]. 2-Acyl-sn-glycero-3-phosphoethanolamine (n-C12:0) transporter via facilitated diffusion (periplasm), no gene assigned.
- 2-Acyl-sn-glycero-3-phosphoethanolamine (n-C14:0) [periplasm] → 2-Acyl-sn-glycero-3-phosphoethanolamine (n-C14:0) [cytosol]. 2-Acyl-sn-glycero-3-phosphoethanolamine (n-C14:0) transporter via facilitated diffusion (periplasm), no gene assigned.
- 2-Acyl-sn-glycero-3-phosphoethanolamine (n-C14:1) [periplasm] → 2-Acyl-sn-glycero-3-phosphoethanolamine (n-C14:1) [cytosol]. 2-Acyl-sn-glycero-3-phosphoethanolamine (n-C14:1) transporter via facilitated diffusion (periplasm), no gene assigned.
- 2-Acyl-sn-glycero-3-phosphoethanolamine (n-C16:0) [periplasm] → 2-Acyl-sn-glycero-3-phosphoethanolamine (n-C16:0) [cytosol]. 2-Acyl-sn-glycero-3-phosphoethanolamine (n-C16:0) transporter via facilitated diffusion (periplasm), no gene assigned.
- 2-Acyl-sn-glycero-3-phosphoethanolamine (n-C16:1) [periplasm] → 2-Acyl-sn-glycero-3-phosphoethanolamine (n-C16:1) [cytosol]. 2-Acyl-sn-glycero-3-phosphoethanolamine (n-C16:1) transporter via facilitated diffusion (periplasm), no gene assigned.
- 2-Acyl-sn-glycero-3-phosphoethanolamine (n-C18:0) [periplasm] → 2-Acyl-sn-glycero-3-phosphoethanolamine (n-C18:0) [cytosol]. 2-Acyl-sn-glycero-3-phosphoethanolamine (n-C18:0) transporter via facilitated diffusion (periplasm), no gene assigned.
- 2-Acyl-sn-glycero-3-phosphoethanolamine (n-C18:1) [periplasm] → 2-Acyl-sn-glycero-3-phosphoethanolamine (n-C18:1) [cytosol]. 2-Acyl-sn-glycero-3-phosphoethanolamine (n-C18:1) transporter via facilitated diffusion (periplasm), no gene assigned.
- 2-Acyl-sn-glycero-3-phosphoglycerol (n-C16:1) [periplasm] → 2-Acyl-sn-glycero-3-phosphoglycerol (n-C16:1) [cytosol]. 2-Acyl-sn-glycero-3-phosphoglycerol (n-C16:1) transporter via facilitated diffusion (periplasm), no gene assigned.
- H+ [periplasm] + 2-Dehydro-D-gluconate [periplasm] → H+ [cytosol] + 2-Dehydro-D-gluconate [cytosol]. 2DHGLCNkt tpp, no gene assigned.
- H+ [periplasm] + 4-Hydroxybenzaldehyde [periplasm] → H+ [cytosol] + 4-Hydroxybenzaldehyde [cytosol]. 4-hydroxybenzoaldehyde transport in via proton symport  (periplasm), no gene assigned.
- H+ [periplasm] + 4-Hydroxyphenylacetate [periplasm] → H+ [cytosol] + 4-Hydroxyphenylacetate [cytosol]. 4 hydroxyphenylacetate transport in via proton symport periplasm, encoded by WP_052481990.1 or WP_078844684.1 or WP_078845377.1.
- H+ [periplasm] + 4-Hydroxy-L-threonine [periplasm] ⇌ 4-Hydroxy-L-threonine [cytosol] + H+ [cytosol]. 4-hydroxy-L-threonine transport, no gene assigned.
- 5-Dehydro-D-gluconate [periplasm] + H+ [periplasm] ⇌ 5-Dehydro-D-gluconate [cytosol] + H+ [cytosol]. 5-Dehydro-D-gluconate transport via proton symport, reversible (periplasm), encoded by WP_040255304.1.
- Acetate [periplasm] + H+ [periplasm] ⇌ Acetate [cytosol] + H+ [cytosol]. Acetate reversible transport via proton symport (periplasm), encoded by WP_078845063.1.
- Adenine [periplasm] + H+ [periplasm] ⇌ Adenine [cytosol] + H+ [cytosol]. Adenine transport via proton symport (reversible) (periplasm), encoded by WP_040252258.1.
- Adenosine [periplasm] + H+ [periplasm] ⇌ Adenosine [cytosol] + H+ [cytosol]. Adenosine transport in via proton symport (periplasm), no gene assigned.
- 2-Oxoglutarate [periplasm] + H+ [periplasm] ⇌ 2-Oxoglutarate [cytosol] + H+ [cytosol]. 2-oxoglutarate reversible transport via symport (periplasm), encoded by WP_040250665.1.
- ATP [cytosol] + H2O [cytosol] + D-Alanyl-D-alanine [periplasm] → ADP [cytosol] + D-Alanyl-D-alanine [cytosol] + H+ [cytosol] + Phosphate [cytosol]. D-alanyl-D-alanine (DalaDala) transport via ABC system (periplasm), encoded by (WP_040246861.1 and WP_040247621.1 and WP_040247623.1 and WP_040248699.1 and WP_052483077.1) or (WP_040246861.1 and WP_040247621.1 and WP_040247623.1 and WP_040248699.1 and WP_078844841.1) or (WP_040246861.1 and WP_040253767.1 and WP_040253770.1 and WP_052482123.1 and WP_078845298.1) or (WP_040247621.1 and WP_040247623.1 and WP_040248699.1 and WP_040248769.1 and WP_052483077.1) or (WP_040247621.1 and WP_040247623.1 and WP_040248699.1 and WP_040251477.1 and WP_078844841.1) or (WP_040247621.1 and WP_040248038.1 and WP_040248762.1 and WP_052483033.1 and WP_052483077.1) or (WP_040247627.1 and WP_040248582.1 and WP_040253767.1 and WP_052482123.1 and WP_078845298.1) or (WP_040247627.1 and WP_040253767.1 and WP_040253770.1 and WP_052482123.1 and WP_078845298.1).
- ATP [cytosol] + H2O [cytosol] + L-Arginine [periplasm] → ADP [cytosol] + L-Arginine [cytosol] + H+ [cytosol] + Phosphate [cytosol]. L-arginine transport via ABC system (periplasm) (EC 3.6.3.21), encoded by WP_040248431.1 and WP_040248433.1.
- Agmatine [cytosol] + L-Arginine [periplasm] ⇌ L-Arginine [cytosol] + Agmatine [periplasm]. Arginine/agmatine antiport (periplasm), no gene assigned.
- L-Asparagine [periplasm] + H+ [periplasm] ⇌ L-Asparagine [cytosol] + H+ [cytosol]. L-asparagine reversible transport via proton symport (periplasm), encoded by WP_040246147.1.
- Arsenite [cytosol] + Sodium [periplasm] → Sodium [cytosol] + Arsenite [periplasm]. Arsenite transporter via sodium antiport (periplasm), encoded by WP_040247014.1.
- Arsenite [cytosol] + ATP [cytosol] + H2O [cytosol] → ADP [cytosol] + H+ [cytosol] + Phosphate [cytosol] + Arsenite [periplasm]. Arsenite efflux via ATP hydrolysis (periplasm) (EC 3.6.3.16), encoded by WP_040247983.1.
- L-Aspartate [periplasm] + 2 H+ [periplasm] → L-Aspartate [cytosol] + 2 H+ [cytosol]. Aspartate transport via proton symport (2 H) (periplasm), encoded by WP_078845063.1.
- ATP [cytosol] + H2O [cytosol] + Butanesulfonate [periplasm] → ADP [cytosol] + Butanesulfonate [cytosol] + H+ [cytosol] + Phosphate [cytosol]. Butanesulfonate transport via ABC system (periplasm), encoded by (WP_040246504.1 and WP_040246506.1 and WP_040246507.1) or (WP_040246718.1 and WP_040246721.1 and WP_040255265.1) or (WP_040250694.1 and WP_052483143.1 and WP_078844964.1).
- Butyrate (n-C4:0) [periplasm] + H+ [periplasm] ⇌ Butyrate (n-C4:0) [cytosol] + H+ [cytosol]. Butyrate transport via proton symport, reversible (periplasm), no gene assigned.
- H+ [periplasm] + Benzoate [periplasm] → H+ [cytosol] + Benzoate [cytosol]. Benzoate transport in via proton symport (periplasm), encoded by WP_078844875.1 or WP_078845063.1.
- ATP [cytosol] + H2O [cytosol] + Calcium [periplasm] → ADP [cytosol] + Calcium [cytosol] + H+ [cytosol] + Phosphate [cytosol]. Calcium transport via ABC system (periplasm) (EC 3.6.3.8), encoded by WP_040252253.1.
- ATP [cytosol] + H2O [cytosol] + Cys-Gly [periplasm] → ADP [cytosol] + Cys-Gly [cytosol] + H+ [cytosol] + Phosphate [cytosol]. L-Cysteinylglycine (Cys-Gly) transport via ABC system (periplasm), encoded by (WP_040246861.1 and WP_040247621.1 and WP_040247623.1 and WP_040248699.1 and WP_052483077.1) or (WP_040246861.1 and WP_040247621.1 and WP_040247623.1 and WP_040248699.1 and WP_078844841.1) or (WP_040247621.1 and WP_040247623.1 and WP_040248699.1 and WP_040248769.1 and WP_052483077.1) or (WP_040247621.1 and WP_040247623.1 and WP_040248699.1 and WP_040251477.1 and WP_078844841.1) or (WP_040247621.1 and WP_040248038.1 and WP_040248762.1 and WP_052483033.1 and WP_052483077.1).
- ATP [cytosol] + H2O [cytosol] + Choline [periplasm] → ADP [cytosol] + Choline [cytosol] + H+ [cytosol] + Phosphate [cytosol]. Choline transport via ABC system (periplasm), encoded by WP_040246801.1 and WP_040249977.1 and WP_063778609.1.
- CO2 [periplasm] ⇌ CO2 [cytosol]. CO2 transporter via diffusion (periplasm), spontaneous (no gene).
- ATP [cytosol] + H2O [cytosol] + L-Carnitine [periplasm] → ADP [cytosol] + L-Carnitine [cytosol] + H+ [cytosol] + Phosphate [cytosol]. L-carnitine transport via ABC system (periplasm), encoded by WP_040246801.1 and WP_040249977.1 and WP_063778609.1.
- L-Carnitine [periplasm] + H+ [periplasm] ⇌ L-Carnitine [cytosol] + H+ [cytosol]. L-carnitine outward transport (H+ antiport), encoded by WP_040249133.1.
- ATP [cytosol] + H2O [cytosol] + Crotonobetaine [periplasm] → ADP [cytosol] + Crotonobetaine [cytosol] + H+ [cytosol] + Phosphate [cytosol]. Crotonobetaine transport via ABC system (periplasm), no gene assigned.
- Crotonobetaine [periplasm] + H+ [periplasm] ⇌ Crotonobetaine [cytosol] + H+ [cytosol]. Cronobetaine outward transport (H+ antiport), encoded by WP_040249133.1.
- Cytidine [periplasm] + H+ [periplasm] ⇌ Cytidine [cytosol] + H+ [cytosol]. Cytidine transport in via proton symport (periplasm), no gene assigned.
- D-Alanine [periplasm] + H+ [periplasm] → D-Alanine [cytosol] + H+ [cytosol]. D-alanine transport in via proton symport (periplasm), no gene assigned.
- ATP [cytosol] + H2O [cytosol] + Ethanesulfonate [periplasm] → ADP [cytosol] + Ethanesulfonate [cytosol] + H+ [cytosol] + Phosphate [cytosol]. Ethanesulfonate transport via ABC system (periplasm), encoded by (WP_040246504.1 and WP_040246506.1 and WP_040246507.1) or (WP_040246718.1 and WP_040246721.1 and WP_040255265.1) or (WP_040246718.1 and WP_040255263.1 and WP_040255265.1).
- Ethanol [periplasm] ⇌ Ethanol [cytosol]. Ethanol reversible transport via diffusion (periplasm), spontaneous (no gene).
- GTP [cytosol] + H2O [cytosol] + Fe2+ [periplasm] → Fe2+ [cytosol] + GDP [cytosol] + H+ [cytosol] + Phosphate [cytosol]. Iron (II) transport via ABC system (GTP) (periplasm), encoded by WP_040253650.1.
- GTP [cytosol] + H2O [cytosol] + Fe3+ [periplasm] → Fe3+ [cytosol] + GDP [cytosol] + H+ [cytosol] + Phosphate [cytosol]. Iron (III) transport via ABC system (GTP) (periplasm), encoded by WP_040253650.1.
- ATP [cytosol] + Enterochelin [cytosol] + H2O [cytosol] → ADP [cytosol] + H+ [cytosol] + Phosphate [cytosol] + Enterochelin [periplasm]. Enterochelin transport2 via ABC system periplasm, encoded by WP_040253299.1.
- Enterochelin [cytosol] + H+ [periplasm] → H+ [cytosol] + Enterochelin [periplasm]. Enterochelin transport (secretion), encoded by WP_040255628.1 or WP_040257690.1.
- Fumarate [periplasm] + 2 H+ [periplasm] → Fumarate [cytosol] + 2 H+ [cytosol]. Fumarate transport via proton symport (2 H) (periplasm), encoded by WP_078845063.1.
- ATP [cytosol] + H2O [cytosol] + Sn-Glycero-3-phosphoethanolamine [periplasm] → ADP [cytosol] + Sn-Glycero-3-phosphoethanolamine [cytosol] + H+ [cytosol] + Phosphate [cytosol]. Sn-glycerol-3-phosphoethanolamine transport via ABC system (periplasm), encoded by WP_040247517.1 and WP_040254862.1 and WP_040255639.1 and WP_078844871.1.
- ATP [cytosol] + H2O [cytosol] + Glycerophosphoglycerol [periplasm] → ADP [cytosol] + Glycerophosphoglycerol [cytosol] + H+ [cytosol] + Phosphate [cytosol]. Sn-glycerol-3-phosphoglycerol transport via ABC system (periplasm), encoded by WP_040247517.1 and WP_040254862.1 and WP_040255639.1 and WP_078844871.1.
- D-Galactose [periplasm] + H+ [periplasm] → D-Galactose [cytosol] + H+ [cytosol]. D-galactose transport in via proton symport (periplasm), encoded by WP_052482010.1.
- D-Galacturonate [periplasm] + H+ [periplasm] ⇌ D-Galacturonate [cytosol] + H+ [cytosol]. D-galacturonate transport via proton symport, reversible (periplasm), encoded by WP_052482653.1.
- D-Gluconate [periplasm] + H+ [periplasm] ⇌ D-Gluconate [cytosol] + H+ [cytosol]. D-gluconate transport via proton symport, reversible (periplasm), encoded by WP_040254907.1 or WP_040255304.1.
- D-Glucose [periplasm] + H+ [periplasm] → D-Glucose [cytosol] + H+ [cytosol]. D-glucose transport in via proton symport (periplasm), encoded by WP_040247798.1 or WP_052482010.1.
- D-Glucuronate [periplasm] + H+ [periplasm] ⇌ D-Glucuronate [cytosol] + H+ [cytosol]. D-glucuronate transport via proton symport, reversible (periplasm), encoded by WP_052482653.1.
- ATP [cytosol] + H2O [cytosol] + Glycine betaine [periplasm] → ADP [cytosol] + Glycine betaine [cytosol] + H+ [cytosol] + Phosphate [cytosol]. Glycine betaine transport via ABC system (periplasm), encoded by WP_040246801.1 and WP_040249977.1 and WP_063778609.1.
- Glycine betaine [periplasm] + H+ [periplasm] → Glycine betaine [cytosol] + H+ [cytosol]. Glycine betaine transport via proton symport (periplasm), encoded by WP_040249133.1.
- ATP [cytosol] + H2O [cytosol] + Glycerol 3-phosphate [periplasm] → ADP [cytosol] + Glycerol 3-phosphate [cytosol] + H+ [cytosol] + Phosphate [cytosol]. Sn-Glycerol 3-phosphate transport via ABC system (periplasm) (EC 3.6.3.20), encoded by WP_040247517.1 and WP_040254862.1 and WP_040255639.1 and WP_078844871.1.
- Glycerol [cytosol] ⇌ Glycerol [periplasm]. Glycerol transport via channel (periplasm), spontaneous (no gene).
- Guanine [periplasm] ⇌ Guanine [cytosol]. Guanine transport via diffusion (periplasm), no gene assigned.
- H2O [periplasm] ⇌ H2O [cytosol]. H2O transport via diffusion (periplasm), spontaneous (no gene).
- H2 [periplasm] ⇌ H2 [cytosol]. Hydrogen transport diffusion (periplasm), spontaneous (no gene).
- H+ [periplasm] + Hexanoate (n-C6:0) [periplasm] ⇌ H+ [cytosol] + Hexanoate (n-C6:0) [cytosol]. Hexanoate transport via proton symport, reversible (periplasm), no gene assigned.
- ATP [cytosol] + H2O [cytosol] + L-Histidine [periplasm] → ADP [cytosol] + H+ [cytosol] + L-Histidine [cytosol] + Phosphate [cytosol]. L-histidine transport via ABC system (periplasm) (EC 3.6.3.21), encoded by WP_040248431.1 and WP_040248433.1.
- Hypoxanthine [periplasm] ⇌ Hypoxanthine [cytosol]. Hypoxanthine transport (periplasm), no gene assigned.
- H+ [periplasm] + Isocitrate [periplasm] ⇌ H+ [cytosol] + Isocitrate [cytosol]. ICITt kt, encoded by WP_040254879.1.
- H+ [periplasm] + L-Idonate [periplasm] ⇌ H+ [cytosol] + L-Idonate [cytosol]. L-idonate transport via proton symport, reversible (periplasm) (EC 3.6.3), encoded by WP_040255304.1.
- ATP [cytosol] + H2O [cytosol] + L-Isoleucine [periplasm] → ADP [cytosol] + H+ [cytosol] + L-Isoleucine [cytosol] + Phosphate [cytosol]. L-isoleucine transport via ABC system (periplasm), encoded by WP_040250714.1 and WP_040254517.1 and WP_040254520.1 and WP_040258363.1 and WP_040258364.1.
- Myo-Inositol [periplasm] + Sodium [periplasm] → Myo-Inositol [cytosol] + Sodium [cytosol]. Na+/myo-inositol symporter (periplasm), encoded by WP_040252507.1.
- ATP [cytosol] + H2O [cytosol] + Isethionic acid [periplasm] → ADP [cytosol] + H+ [cytosol] + Isethionic acid [cytosol] + Phosphate [cytosol]. Isethionate transport via ABC system (periplasm), encoded by (WP_040246504.1 and WP_040246506.1 and WP_040246507.1) or (WP_040246718.1 and WP_040246721.1 and WP_040255265.1) or (WP_040246718.1 and WP_040255263.1 and WP_040255265.1) or (WP_040250694.1 and WP_052483143.1 and WP_078844964.1).
- Lactose [cytosol] + H+ [periplasm] → H+ [cytosol] + Lactose [periplasm]. Lactose transport via proton aniport (periplasm), encoded by WP_040251344.1.
- ATP [cytosol] + H2O [cytosol] + L-Leucine [periplasm] → ADP [cytosol] + H+ [cytosol] + L-Leucine [cytosol] + Phosphate [cytosol]. L-leucine transport via ABC system (periplasm), encoded by (WP_040250714.1 and WP_040254517.1 and WP_040254520.1 and WP_040258363.1) or (WP_040250714.1 and WP_040254517.1 and WP_040254520.1 and WP_040258363.1 and WP_040258364.1).
- 2 H+ [periplasm] + L-Malate [periplasm] → 2 H+ [cytosol] + L-Malate [cytosol]. Malate transport via proton symport (2 H) (periplasm), encoded by WP_078845063.1.
- Methanol [periplasm] ⇌ Methanol [cytosol]. Methanol reversible transport via diffusion (periplasm), spontaneous (no gene).
- ATP [cytosol] + H2O [cytosol] + Methanesulfonate [periplasm] → ADP [cytosol] + H+ [cytosol] + Methanesulfonate [cytosol] + Phosphate [cytosol]. Methanesulfonate transport via ABC system (periplasm), encoded by (WP_040246504.1 and WP_040246506.1 and WP_040246507.1) or (WP_040246718.1 and WP_040246721.1 and WP_040255265.1) or (WP_040246718.1 and WP_040255263.1 and WP_040255265.1).
- H+ [periplasm] + Nitrate [periplasm] → H+ [cytosol] + Nitrate [cytosol]. Nitrate transport in via proton symport (periplasm), no gene assigned.
- 2 H+ [periplasm] + Oxaloacetate [periplasm] → 2 H+ [cytosol] + Oxaloacetate [cytosol]. Oxaloacetate transport via proton symport 2 H  periplasm, encoded by WP_078845063.1 or WP_078845296.1.
- 2 H+ [periplasm] + Orotate [periplasm] → 2 H+ [cytosol] + Orotate [cytosol]. Orotate transport via proton symport (2 H) (periplasm), encoded by WP_078845063.1.
- Formate [cytosol] + Oxalate [periplasm] ⇌ Oxalate [cytosol] + Formate [periplasm]. Oxalate:Formate antiporter (periplasm), no gene assigned.
- ATP [cytosol] + H2O [cytosol] + 1,2-didodecanoyl-sn-glycerol 3-phosphate [cytosol] → ADP [cytosol] + H+ [cytosol] + Phosphate [cytosol] + 1,2-didodecanoyl-sn-glycerol 3-phosphate [periplasm]. Phosphatidate transport via ABC system (n-C12:0, periplasm), encoded by WP_040253866.1.
- ATP [cytosol] + H2O [cytosol] + 1,2-ditetradecanoyl-sn-glycerol 3-phosphate [cytosol] → ADP [cytosol] + H+ [cytosol] + Phosphate [cytosol] + 1,2-ditetradecanoyl-sn-glycerol 3-phosphate [periplasm]. Phosphatidate transport via ABC system (n-C14:0, periplasm), encoded by WP_040253866.1.
- ATP [cytosol] + H2O [cytosol] + 1,2-ditetradec-7-enoyl-sn-glycerol 3-phosphate [cytosol] → ADP [cytosol] + H+ [cytosol] + Phosphate [cytosol] + 1,2-ditetradec-7-enoyl-sn-glycerol 3-phosphate [periplasm]. Phosphatidate transport via ABC system (n-C14:1, periplasm), encoded by WP_040253866.1.
- ATP [cytosol] + H2O [cytosol] + 1,2-dihexadecanoyl-sn-glycerol 3-phosphate [cytosol] → ADP [cytosol] + H+ [cytosol] + Phosphate [cytosol] + 1,2-dihexadecanoyl-sn-glycerol 3-phosphate [periplasm]. Phosphatidate transport via ABC system (n-C16:0, periplasm), encoded by WP_040253866.1.
- ATP [cytosol] + H2O [cytosol] + 1,2-dihexadec-9-enoyl-sn-glycerol 3-phosphate [cytosol] → ADP [cytosol] + H+ [cytosol] + Phosphate [cytosol] + 1,2-dihexadec-9-enoyl-sn-glycerol 3-phosphate [periplasm]. Phosphatidate transport via ABC system (n-C16:1, periplasm), encoded by WP_040253866.1.
- ATP [cytosol] + H2O [cytosol] + 1,2-dioctadecanoyl-sn-glycerol 3-phosphate [cytosol] → ADP [cytosol] + H+ [cytosol] + Phosphate [cytosol] + 1,2-dioctadecanoyl-sn-glycerol 3-phosphate [periplasm]. Phosphatidate transport via ABC system (n-C18:0, periplasm), encoded by WP_040253866.1.
- ATP [cytosol] + H2O [cytosol] + 1,2-dioctadec-11-enoyl-sn-glycerol 3-phosphate [cytosol] → ADP [cytosol] + H+ [cytosol] + Phosphate [cytosol] + 1,2-dioctadec-11-enoyl-sn-glycerol 3-phosphate [periplasm]. Phosphatidate transport via ABC system (n-C18:1, periplasm), encoded by WP_040253866.1.
- H+ [periplasm] + Phenylacetaldehyde [periplasm] ⇌ H+ [cytosol] + Phenylacetaldehyde [cytosol]. Phenylacetaldehyde reversible transport via proton symport (periplasm), no gene assigned.
- Sodium [periplasm] + Phenylacetic acid [periplasm] ⇌ Sodium [cytosol] + Phenylacetic acid [cytosol]. Phenylacetic acid transport via sodium symport MSF, no gene assigned.
- ATP [cytosol] + H2O [cytosol] + Phosphatidylethanolamine (didodecanoyl, n-C12:0) [cytosol] → ADP [cytosol] + H+ [cytosol] + Phosphate [cytosol] + Phosphatidylethanolamine (didodecanoyl, n-C12:0) [periplasm]. Phosphatidylethanolamine transport via ABC system (n-C12:0, periplasm), encoded by WP_040253866.1 or WP_040255472.1.
- ATP [cytosol] + H2O [cytosol] + Phosphatidylethanolamine (ditetradecanoyl, n-C14:0) [cytosol] → ADP [cytosol] + H+ [cytosol] + Phosphate [cytosol] + Phosphatidylethanolamine (ditetradecanoyl, n-C14:0) [periplasm]. Phosphatidylethanolamine transport via ABC system (n-C14:0, periplasm), encoded by WP_040253866.1.
- ATP [cytosol] + H2O [cytosol] + Phosphatidylethanolamine (ditetradec-7-enoyl, n-C14:1) [cytosol] → ADP [cytosol] + H+ [cytosol] + Phosphate [cytosol] + Phosphatidylethanolamine (ditetradec-7-enoyl, n-C14:1) [periplasm]. Phosphatidylethanolamine transport via ABC system (n-C14:1, periplasm), encoded by WP_040253866.1.
- ATP [cytosol] + H2O [cytosol] + Phosphatidylethanolamine (dihexadecanoyl, n-C16:0) [cytosol] → ADP [cytosol] + H+ [cytosol] + Phosphate [cytosol] + Phosphatidylethanolamine (dihexadecanoyl, n-C16:0) [periplasm]. Phosphatidylethanolamine transport via ABC system (n-C16:0, periplasm), encoded by WP_040253866.1 or WP_040255472.1.
- ATP [cytosol] + H2O [cytosol] + Phosphatidylethanolamine (dihexadec-9enoyl, n-C16:1) [cytosol] → ADP [cytosol] + H+ [cytosol] + Phosphate [cytosol] + Phosphatidylethanolamine (dihexadec-9enoyl, n-C16:1) [periplasm]. Phosphatidylethanolamine transport via ABC system (n-C16:1, periplasm), encoded by WP_040253866.1 or WP_040255472.1.
- ATP [cytosol] + H2O [cytosol] + Phosphatidylethanolamine (dioctadecanoyl, n-C18:0) [cytosol] → ADP [cytosol] + H+ [cytosol] + Phosphate [cytosol] + Phosphatidylethanolamine (dioctadecanoyl, n-C18:0) [periplasm]. Phosphatidylethanolamine transport via ABC system (n-C18:0, periplasm), encoded by WP_040253866.1 or WP_040255472.1.
- ATP [cytosol] + H2O [cytosol] + Phosphatidylethanolamine (dioctadec-11-enoyl, n-C18:1) [cytosol] → ADP [cytosol] + H+ [cytosol] + Phosphate [cytosol] + Phosphatidylethanolamine (dioctadec-11-enoyl, n-C18:1) [periplasm]. Phosphatidylethanolamine transport via ABC system (n-C18:1, periplasm), encoded by WP_040253866.1 or WP_040255472.1.
- ATP [cytosol] + H2O [cytosol] + Phosphatidylglycerol (didodecanoyl, n-C12:0) [cytosol] → ADP [cytosol] + H+ [cytosol] + Phosphate [cytosol] + Phosphatidylglycerol (didodecanoyl, n-C12:0) [periplasm]. Phosphatidylglycerol transport via ABC system (n-C12:0, periplasm), encoded by WP_040253866.1.
- ATP [cytosol] + H2O [cytosol] + Phosphatidylglycerol (ditetradecanoyl, n-C14:0) [cytosol] → ADP [cytosol] + H+ [cytosol] + Phosphate [cytosol] + Phosphatidylglycerol (ditetradecanoyl, n-C14:0) [periplasm]. Phosphatidylglycerol transport via ABC system (n-C14:0, periplasm), encoded by WP_040253866.1.
- ATP [cytosol] + H2O [cytosol] + Phosphatidylglycerol (ditetradec-7-enoyl, n-C14:1) [cytosol] → ADP [cytosol] + H+ [cytosol] + Phosphate [cytosol] + Phosphatidylglycerol (ditetradec-7-enoyl, n-C14:1) [periplasm]. Phosphatidylglycerol transport via ABC system (n-C14:1, periplasm), encoded by WP_040253866.1.
- ATP [cytosol] + H2O [cytosol] + Phosphatidylglycerol (dihexadecanoyl, n-C16:0) [cytosol] → ADP [cytosol] + H+ [cytosol] + Phosphate [cytosol] + Phosphatidylglycerol (dihexadecanoyl, n-C16:0) [periplasm]. Phosphatidylglycerol transport via ABC system (n-C16:0, periplasm), encoded by WP_040253866.1.
- ATP [cytosol] + H2O [cytosol] + Phosphatidylglycerol (dihexadec-9-enoyl, n-C16:1) [cytosol] → ADP [cytosol] + H+ [cytosol] + Phosphate [cytosol] + Phosphatidylglycerol (dihexadec-9-enoyl, n-C16:1) [periplasm]. Phosphatidylglycerol transport via ABC system (n-C16:1, periplasm), encoded by WP_040253866.1.
- ATP [cytosol] + H2O [cytosol] + Phosphatidylglycerol (dioctadecanoyl, n-C18:0) [cytosol] → ADP [cytosol] + H+ [cytosol] + Phosphate [cytosol] + Phosphatidylglycerol (dioctadecanoyl, n-C18:0) [periplasm]. Phosphatidylglycerol transport via ABC system (n-C18:0, periplasm), encoded by WP_040253866.1.
- ATP [cytosol] + H2O [cytosol] + Phosphatidylglycerol (dioctadec-11-enoyl, n-C18:1) [cytosol] → ADP [cytosol] + H+ [cytosol] + Phosphate [cytosol] + Phosphatidylglycerol (dioctadec-11-enoyl, n-C18:1) [periplasm]. Phosphatidylglycerol transport via ABC system (n-C18:1, periplasm), encoded by WP_040253866.1.
- ATP [cytosol] + H2O [cytosol] + Phosphatidylglycerophosphate (didodecanoyl, n-C12:0) [cytosol] → ADP [cytosol] + H+ [cytosol] + Phosphate [cytosol] + Phosphatidylglycerophosphate (didodecanoyl, n-C12:0) [periplasm]. Phosphatidylglycerophosphate transport via ABC system (n-C12:0, periplasm), encoded by WP_040253866.1 or WP_040255472.1.
- ATP [cytosol] + H2O [cytosol] + Phosphatidylglycerophosphate (ditetradecanoyl, n-C14:0) [cytosol] → ADP [cytosol] + H+ [cytosol] + Phosphate [cytosol] + Phosphatidylglycerophosphate (ditetradecanoyl, n-C14:0) [periplasm]. Phosphatidylglycerophosphate transport via ABC system (n-C14:0, periplasm), encoded by WP_040253866.1.
- ATP [cytosol] + H2O [cytosol] + Phosphatidylglycerophosphate (ditetradec-7-enoyl, n-C14:1) [cytosol] → ADP [cytosol] + H+ [cytosol] + Phosphate [cytosol] + Phosphatidylglycerophosphate (ditetradec-7-enoyl, n-C14:1) [periplasm]. Phosphatidylglycerophosphate transport via ABC system (n-C14:1, periplasm), encoded by WP_040253866.1.
- ATP [cytosol] + H2O [cytosol] + Phosphatidylglycerophosphate (dihexadecanoyl, n-C16:0) [cytosol] → ADP [cytosol] + H+ [cytosol] + Phosphate [cytosol] + Phosphatidylglycerophosphate (dihexadecanoyl, n-C16:0) [periplasm]. Phosphatidylglycerophosphate transport via ABC system (n-C16:0, periplasm), encoded by WP_040253866.1 or WP_040255472.1.
- ATP [cytosol] + H2O [cytosol] + Phosphatidylglycerophosphate (dihexadec-9-enoyl, n-C16:1) [cytosol] → ADP [cytosol] + H+ [cytosol] + Phosphate [cytosol] + Phosphatidylglycerophosphate (dihexadec-9-enoyl, n-C16:1) [periplasm]. Phosphatidylglycerophosphate transport via ABC system (n-C16:1, periplasm), encoded by WP_040253866.1 or WP_040255472.1.
- ATP [cytosol] + H2O [cytosol] + Phosphatidylglycerophosphate (dioctadecanoyl, n-C18:0) [cytosol] → ADP [cytosol] + H+ [cytosol] + Phosphate [cytosol] + Phosphatidylglycerophosphate (dioctadecanoyl, n-C18:0) [periplasm]. Phosphatidylglycerophosphate transport via ABC system (n-C18:0, periplasm), encoded by WP_040253866.1 or WP_040255472.1.
- ATP [cytosol] + H2O [cytosol] + Phosphatidylglycerophosphate (dioctadec-11-enoyl, n-C18:1) [cytosol] → ADP [cytosol] + H+ [cytosol] + Phosphate [cytosol] + Phosphatidylglycerophosphate (dioctadec-11-enoyl, n-C18:1) [periplasm]. Phosphatidylglycerophosphate transport via ABC system (n-C18:1, periplasm), encoded by WP_040253866.1 or WP_040255472.1.
- ATP [cytosol] + H2O [cytosol] + Protoheme [cytosol] → ADP [cytosol] + H+ [cytosol] + Phosphate [cytosol] + Protoheme [periplasm]. Protoheme transport via ABC system (periplasm) (EC 3.6.3.41), no gene assigned.
- H2O [cytosol] + Diphosphate [cytosol] → 2 Phosphate [cytosol] + H+ [periplasm]. Inorganic diphosphatase (one proton translocation) (periplasm) (EC 3.6.1.1), encoded by WP_040250123.1.
- H+ [periplasm] + Propionate (n-C3:0) [periplasm] → H+ [cytosol] + Propionate (n-C3:0) [cytosol]. H+/Propionate symporter (periplasm), no gene assigned.
- ATP [cytosol] + H2O [cytosol] + L-Proline [periplasm] → ADP [cytosol] + H+ [cytosol] + Phosphate [cytosol] + L-Proline [cytosol]. L-proline transport via ABC system (periplasm), encoded by WP_040246801.1 and WP_040249977.1 and WP_063778609.1.
- H+ [periplasm] + L-Proline [periplasm] ⇌ H+ [cytosol] + L-Proline [cytosol]. L-proline reversible transport via proton symport (periplasm), encoded by WP_040249133.1.
- ATP [cytosol] + H2O [cytosol] + L-Prolinylglycine [periplasm] → ADP [cytosol] + H+ [cytosol] + Phosphate [cytosol] + L-Prolinylglycine [cytosol]. L-Prolinylglycine (Pro-Gly) transport via ABC system (periplasm), encoded by (WP_040246861.1 and WP_040247621.1 and WP_040247623.1 and WP_040248699.1 and WP_052483077.1) or (WP_040246861.1 and WP_040247621.1 and WP_040247623.1 and WP_040248699.1 and WP_078844841.1) or (WP_040247621.1 and WP_040247623.1 and WP_040248699.1 and WP_040248769.1 and WP_052483077.1) or (WP_040247621.1 and WP_040247623.1 and WP_040248699.1 and WP_040251477.1 and WP_078844841.1) or (WP_040247621.1 and WP_040248038.1 and WP_040248762.1 and WP_052483033.1 and WP_052483077.1).
- ATP [cytosol] + H2O [cytosol] + Putrescine [periplasm] → ADP [cytosol] + H+ [cytosol] + Phosphate [cytosol] + Putrescine [cytosol]. Putrescine transport via ABC system (periplasm) (EC 3.6.3.31), encoded by WP_078844871.1.
- ATP [cytosol] + H2O [cytosol] + D-Ribose [periplasm] → ADP [cytosol] + H+ [cytosol] + Phosphate [cytosol] + D-Ribose [cytosol]. D-ribose transport via ABC system (periplasm) (EC 3.6.3.17), encoded by WP_052482510.1 or (WP_040246789.1 and WP_040246791.1 and WP_040246792.1).
- ATP [cytosol] + H2O [cytosol] + Salmochelin-S4 [cytosol] → ADP [cytosol] + H+ [cytosol] + Phosphate [cytosol] + Salmochelin-S4 [periplasm]. Salmochelin S4 transport via ABC system periplasm, encoded by WP_040253299.1.
- Phosphoenolpyruvate [cytosol] + Salicin [periplasm] → Pyruvate [cytosol] + Salicin 6-phosphate [cytosol]. Salicin transport via PEPPyr  periplasm, no gene assigned.
- H+ [periplasm] + Shikimate [periplasm] → H+ [cytosol] + Shikimate [cytosol]. Shikimate transport in via proton symport (periplasm), encoded by WP_040247440.1.
- ATP [cytosol] + H2O [cytosol] + Sulfoacetate [periplasm] → ADP [cytosol] + H+ [cytosol] + Phosphate [cytosol] + Sulfoacetate [cytosol]. Sulfoacetate transport via ABC system (periplasm), encoded by (WP_040246504.1 and WP_040246506.1 and WP_040246507.1) or (WP_040246718.1 and WP_040246721.1 and WP_040255265.1).
- D-tartrate [periplasm] ⇌ D-tartrate [cytosol]. D Tartrate facilitated transport periplasm, no gene assigned.
- ATP [cytosol] + H2O [cytosol] + Taurine [periplasm] → ADP [cytosol] + H+ [cytosol] + Phosphate [cytosol] + Taurine [cytosol]. Taurine transport via ABC system (periplasm) (EC 3.6.3.36), encoded by (WP_040246504.1 and WP_040246506.1 and WP_040246507.1) or (WP_040246718.1 and WP_040255263.1 and WP_040255265.1) or (WP_040250694.1 and WP_052483143.1 and WP_078844964.1).
- H+ [periplasm] + Thymidine [periplasm] ⇌ H+ [cytosol] + Thymidine [cytosol]. Thymidine transport in via proton symport (periplasm), no gene assigned.
- Toluene [periplasm] ⇌ Toluene [cytosol]. Toluene transport via diffusion, no gene assigned.
- H+ [periplasm] + Uridine [periplasm] ⇌ H+ [cytosol] + Uridine [cytosol]. Uridine transport in via proton symport (periplasm), no gene assigned.
- ATP [cytosol] + H2O [cytosol] + L-Valine [periplasm] → ADP [cytosol] + H+ [cytosol] + Phosphate [cytosol] + L-Valine [cytosol]. L-valine transport via ABC system (periplasm), encoded by WP_040250714.1 and WP_040254517.1 and WP_040254520.1 and WP_040258363.1 and WP_040258364.1.
- H+ [periplasm] + L-Xylulose [periplasm] → H+ [cytosol] + L-Xylulose [cytosol]. L-xylulose transport in via proton symport (periplasm), no gene assigned.
- 4-Aminobutanoate [periplasm] + H+ [periplasm] → 4-Aminobutanoate [cytosol] + H+ [cytosol]. 4-aminobutyrate transport in via proton symport (periplasm), encoded by WP_052482908.1.
- 4-Aminobutanoate [cytosol] + L-Glutamate [periplasm] ⇌ L-Glutamate [cytosol] + 4-Aminobutanoate [periplasm]. 4-aminobutyrate/glutamate antiport (periplasm), no gene assigned.
- L-Arabinose [periplasm] + H+ [periplasm] ⇌ L-Arabinose [cytosol] + H+ [cytosol]. L-arabinose transport via proton symport (periplasm), encoded by WP_040255473.1.
- L-Arabinose [cytosol] + H+ [periplasm] → H+ [cytosol] + L-Arabinose [periplasm]. L-arabinose transport via proton antiport (periplasm), encoded by WP_040251344.1.
- H+ [periplasm] + Arsenate [periplasm] ⇌ Arsenate [cytosol] + H+ [cytosol]. Arsenate reversible transport via symport (periplasm), encoded by WP_040251941.1.
- Arsenate [cytosol] + Sodium [periplasm] → Sodium [cytosol] + Arsenate [periplasm]. Arsenate transporter via sodium antiport (periplasm), encoded by WP_040247014.1.
- Citrate [cytosol] + H+ [periplasm] → H+ [cytosol] + Citrate [periplasm]. Citrate transport out via proton antiport (periplasm), no gene assigned.
- Citrate [periplasm] + H+ [periplasm] → Citrate [cytosol] + H+ [cytosol]. CITt kt, encoded by WP_040254879.1.
- D-Carnitine [periplasm] + H+ [periplasm] ⇌ D-Carnitine [cytosol] + H+ [cytosol]. D-carnitine outward transport (H+ antiport), encoded by WP_040249133.1.
- D-Carnitine [cytosol] + L-Carnitine [periplasm] → L-Carnitine [cytosol] + D-Carnitine [periplasm]. L-carnitine/D-carnitine antiporter (periplasm), no gene assigned.
- ATP [cytosol] + L-Cysteine [cytosol] + H2O [cytosol] → ADP [cytosol] + H+ [cytosol] + Phosphate [cytosol] + L-Cysteine [periplasm]. L-cysteine export via ABC system (cytoplasm to periplasm) (EC 3.6.3.21), encoded by WP_040246942.1 and WP_078845242.1.
- ATP [cytosol] + H2O [cytosol] + L-Cysteine [periplasm] → ADP [cytosol] + L-Cysteine [cytosol] + H+ [cytosol] + Phosphate [cytosol]. L-cysteine uptake via ABC system (periplasm) (EC 3.6.3.21), encoded by WP_040254683.1 and WP_040254837.1 and WP_040258412.1.
- L-Cysteine [cytosol] → L-Cysteine [periplasm]. L-cysteine export via facilitated transport, encoded by WP_040255195.1.
- H+ [periplasm] + D Arabinose [periplasm] → H+ [cytosol] + D Arabinose [cytosol]. D-arabinose transport via proton symport (periplasm), encoded by WP_040255473.1.
- H+ [periplasm] + D Arabinose [cytosol] → H+ [cytosol] + D Arabinose [periplasm]. D-arabinose transport via proton antiport (periplasm), encoded by WP_040251344.1 or WP_040251971.1.
- ATP [cytosol] + Reduced glutathione [cytosol] + H2O [cytosol] → ADP [cytosol] + H+ [cytosol] + Phosphate [cytosol] + Reduced glutathione [periplasm]. Glutathione export via ABC system (cytoplasm to periplasm), encoded by WP_040245984.1 or (WP_040246942.1 and WP_078845242.1).
- ATP [cytosol] + H2O [cytosol] + Reduced glutathione [periplasm] → ADP [cytosol] + Reduced glutathione [cytosol] + H+ [cytosol] + Phosphate [cytosol]. Reduced glutathione via ABC system (periplasm), encoded by (WP_040246859.1 and WP_040248038.1 and WP_040248579.1 and WP_040253770.1) or (WP_040248035.1 and WP_040248038.1 and WP_040248579.1 and WP_040253770.1).
- ATP [cytosol] + H2O [cytosol] + L-Lysine [periplasm] → ADP [cytosol] + H+ [cytosol] + L-Lysine [cytosol] + Phosphate [cytosol]. L-lysine transport via ABC system (periplasm) (EC 3.6.3.21), encoded by (WP_040248431.1 and WP_040248433.1) or (WP_040248431.1 and WP_040249035.1 and WP_040254683.1 and WP_040258412.1).
- L-Lysine [cytosol] + H+ [periplasm] → H+ [cytosol] + L-Lysine [periplasm]. L-lysine transport out via proton antiport (cytoplasm to periplasm), encoded by WP_040252980.1.
- H+ [periplasm] + Melibiose [periplasm] → H+ [cytosol] + Melibiose [cytosol]. Melibiose transport in via symport (periplasm), no gene assigned.
- Melibiose [cytosol] + H+ [periplasm] → H+ [cytosol] + Melibiose [periplasm]. Melibiose transport in via antiport (periplasm), encoded by WP_040251344.1.
- 2 H+ [periplasm] + Succinate [periplasm] → 2 H+ [cytosol] + Succinate [cytosol]. Succinate transport via proton symport (2 H) (periplasm), encoded by WP_078845063.1.
- Succinate [cytosol] + L-tartrate [periplasm] ⇌ L-tartrate [cytosol] + Succinate [periplasm]. Tartrate/succinate antiporter (periplasm), no gene assigned.
- ATP [cytosol] + H2O [cytosol] + L-Threonine [periplasm] → ADP [cytosol] + H+ [cytosol] + Phosphate [cytosol] + L-Threonine [cytosol]. L-threonine transport via ABC system (periplasm), encoded by WP_040250714.1 and WP_040254517.1 and WP_040254520.1 and WP_040258363.1 and WP_040258364.1.
- L-Threonine [cytosol] + H+ [periplasm] → H+ [cytosol] + L-Threonine [periplasm]. L-threonine efflux transport via proton antiport (periplasm), encoded by WP_078845079.1 or WP_078845296.1.

Genes: WP_052481990.1, WP_078844684.1, WP_078845377.1, WP_040255304.1, WP_052482908.1, WP_078845063.1, WP_040252258.1, WP_040250665.1, WP_040246861.1, WP_040247621.1, WP_040247623.1, WP_040248699.1, WP_052483077.1, WP_078844841.1, WP_040253767.1, WP_040253770.1, WP_052482123.1, WP_078845298.1, WP_040248769.1, WP_040251477.1, WP_040248038.1, WP_040248762.1, WP_052483033.1, WP_040247627.1, WP_040248582.1, WP_040255473.1, WP_040251344.1, WP_040248431.1, WP_040248433.1, WP_040246147.1, WP_040247014.1, WP_040247983.1, WP_040251941.1, WP_040246504.1, WP_040246506.1, WP_040246507.1, WP_040246718.1, WP_040246721.1, WP_040255265.1, WP_040250694.1, WP_052483143.1, WP_078844964.1, WP_078844875.1, WP_040252253.1, WP_040246801.1, WP_040249977.1, WP_063778609.1, WP_040254879.1, WP_040249133.1, WP_040246942.1, WP_078845242.1, WP_040254683.1, WP_040254837.1, WP_040258412.1, WP_040255195.1, WP_040251971.1, WP_040255263.1, WP_040253650.1, WP_040253299.1, WP_040255628.1, WP_040257690.1, WP_040247517.1, WP_040254862.1, WP_040255639.1, WP_078844871.1, WP_052482010.1, WP_052482653.1, WP_040254907.1, WP_040247798.1, WP_040245984.1, WP_040246859.1, WP_040248579.1, WP_040248035.1, WP_040250714.1, WP_040254517.1, WP_040254520.1, WP_040258363.1, WP_040258364.1, WP_040252507.1, WP_040249035.1, WP_040252980.1, WP_078845296.1, WP_040253866.1, WP_040255472.1, WP_040250123.1, WP_052482510.1, WP_040246789.1, WP_040246791.1, WP_040246792.1, WP_040247440.1, WP_078845079.1